unknown_taxon_SEED_model (freiburgermsu/CommScores): Butanoate metabolism
Organism: an organism or community that the file does not name
5 reactions and 7 genes.
The model file names no subsystems; reactions are grouped by the subsystem or pathway that their identifiers have in BiGG, VMH, KEGG or MetaCyc, so a group may be only a fragment of its pathway.

reaction | equation | compartment | EC | gene rule | PMID
Malate NAD plus oxidoreductase decarboxylating | NAD + D-Malate -> NADH + CO2 + Pyruvate | cytosol | 1.1.1.83 | PAg1_S5_assembly.RAST.CDS.1921 or PAg1_S5_assembly.RAST.CDS.1921_mRNA | -
Acetoacetate:CoA ligase (AMP-forming) | ATP + CoA + Acetoacetate -> PPi + AMP + H+ + Acetoacetyl-CoA | cytosol | 6.2.1.16 | PAg1_S5_assembly.RAST.CDS.1425 or PAg1_S5_assembly.RAST.CDS.1425_mRNA | -
R Butane 2 3 diol NAD plus oxidoreductase | NAD + BDOH <-> NADH + H+ + (-)-acetoin | cytosol | 1.1.1.4 | PAg1_S5_assembly.RAST.CDS.4255 | -
RXN-11035 | NAD + (R,S)-2,3-butanediol <-> NADH + H+ + (-)-acetoin | cytosol | 1.1.1.4 | PAg1_S5_assembly.RAST.CDS.4255 | -
S 2 Hydroxy 2 methyl 3 oxobutanoate carboxy lyase | H+ + (2S)-2-hydroxy-2-methyl-3-oxobutanoate -> CO2 + (-)-acetoin | cytosol | 4.1.1.5 | PAg1_S5_assembly.RAST.CDS.4257 or PAg1_S5_assembly.RAST.CDS.4257_mRNA | -

Genes: PAg1_S5_assembly.RAST.CDS.1921, PAg1_S5_assembly.RAST.CDS.1921_mRNA, PAg1_S5_assembly.RAST.CDS.1425, PAg1_S5_assembly.RAST.CDS.1425_mRNA, PAg1_S5_assembly.RAST.CDS.4255, PAg1_S5_assembly.RAST.CDS.4257, PAg1_S5_assembly.RAST.CDS.4257_mRNA